One subsystem of bin_017 (David-Lee86/min-com-choc), a genome-scale metabolic model of an organism or community that the file does not name: 3 reactions and 4 genes.

1. (S)-2-acetolactate pyruvate-lyase (carboxylating)
   H+ + 2 pyruvate -> (S)-2-acetolactate + CO2  (cytosol)
   Genes: (bin_017_contig9_271969_272496_+) or (bin_017_contig9_271301_271969_+) or (bin_017_contig9_270177_271304_+)

2. RXN-6081
   (S)-2-acetolactate + an oxidized electron carrier + H+ -> diacetyl + CO2 + a reduced two electron carrier  (cytosol)

3. Acetoin:NAD+ oxidoreductase
   diacetyl + NADH + H+ -> (S)-acetoin + NAD+  (cytosol)
   Genes: bin_017_contig6_121505_122284_+

Genes: bin_017_contig9_271969_272496_+, bin_017_contig9_271301_271969_+, bin_017_contig9_270177_271304_+, bin_017_contig6_121505_122284_+

Subsystem: pyruvate fermentation to (S)-acetoin